AGORA2 Escherichia coli DEC14B: Glycerophospholipid metabolism (part 2 of 2)
Organism: Escherichia coli DEC14B
204 reactions and 72 genes.

104. isotetradecanoyl-glycerol-3-phosphate O-acyltransferase, EC 2.3.1.15
   Glycerol 3-phosphate + proton + fa1coa,Iso-C14:0 CoA Isotetradecanoyl-CoA → 1-isotetradecanoyl-sn-glycerol 3-phosphate (12-methyl-tridecanoyl, iso-C14) + Coenzyme A  (cytosol)
   Genes: (WP_001272796.1 or BE76_RS01940) or (BE76_RS07100 and BE76_RS16580)
   MetaNetX MNXR28664

105. isotetradecanoyl-1-acylglycerol-3-phosphate O-acyltransferase, EC 2.3.1.51
   1-isotetradecanoyl-sn-glycerol 3-phosphate (12-methyl-tridecanoyl, iso-C14) + fa1coa,Iso-C14:0 CoA Isotetradecanoyl-CoA → Coenzyme A + proton + 1,2-diisotetradecanoyl-sn-glycerol 3-phosphate (12-methyl-tridecanoyl, iso-C14)  (cytosol)
   Genes: WP_001162829.1 or WP_000965712.1 or BE76_RS07275
   MetaNetX MNXR28673

106. isotetradecanoyl-phosphatidate cytidylyltransferase, EC 2.7.7.41
   CTP + proton + 1,2-diisotetradecanoyl-sn-glycerol 3-phosphate (12-methyl-tridecanoyl, iso-C14) → CDP-1,2-diisotetradecanoylglycerol (12-methyl-tridecanoyl, iso-C14) + Diphosphate  (cytosol)
   Genes: WP_000922446.1 or BE76_RS15315 or BE76_RS22195
   MetaNetX MNXR80503

107. isotetradecanoyl-CDPdiacylglycerolsn-glycerol-3-phosphate 3-phosphatidyltransferase, EC 2.7.8.5
   CDP-1,2-diisotetradecanoylglycerol (12-methyl-tridecanoyl, iso-C14) + Glycerol 3-phosphate → CMP + proton + Phosphatidylglycerophosphate (12-methyltridecanoyl, iso-C14)  (cytosol)
   Genes: BE76_RS15320 or WP_001160187.1 or BE76_RS12915
   MetaNetX MNXR28718

108. isotetradecanoyl-Phosphatidylglycerophosphate phosphohydrolase, EC 3.1.3.27
   Water + Phosphatidylglycerophosphate (12-methyltridecanoyl, iso-C14) → Phosphatidylglycerol (12-methyltridecanoyl, iso-C14) + hydrogenphosphate  (cytosol)
   Genes: (WP_000154049.1 or BE76_RS20990) or (BE76_RS15800 or WP_001256538.1)
   MetaNetX MNXR28724

109. isotetradecanoyl-CDPdiacylglycerol-serine O-phosphatidyltransferase, EC 2.7.8.8
   CDP-1,2-diisotetradecanoylglycerol (12-methyl-tridecanoyl, iso-C14) + L-serine → CMP + proton + Phosphatidylserine (12-methyl-tridecanoyl, iso-C14)  (cytosol)
   Genes: BE76_RS09720
   MetaNetX MNXR28685

110. isotetradecanoyl-phosphatidylserine decarboxylase, EC 4.1.1.65
   proton + Phosphatidylserine (12-methyl-tridecanoyl, iso-C14) → Carbon dioxide + Phosphatidylethanolamine (12-methyl-tridecanoyl, iso-C14)  (cytosol)
   Genes: WP_000934921.1 or BE76_RS01060
   MetaNetX MNXR28691

111. isopentadecanoyl-glycerol-3-phosphate O-acyltransferase, EC 2.3.1.15
   Glycerol 3-phosphate + proton + fa3coa,Iso-C15:0 CoA Isopentadecanoyl-CoA → 1-isopentadecanoyl-sn-glycerol 3-phosphate (13-methyl-tetradecanoyl, iso-C15) + Coenzyme A  (cytosol)
   Genes: (BE76_RS01940 or WP_001272796.1) or (BE76_RS07100 and BE76_RS16580)
   MetaNetX MNXR28665

112. isopentadecanoyl-1-acylglycerol-3-phosphate O-acyltransferase, EC 2.3.1.51
   1-isopentadecanoyl-sn-glycerol 3-phosphate (13-methyl-tetradecanoyl, iso-C15) + fa3coa,Iso-C15:0 CoA Isopentadecanoyl-CoA → Coenzyme A + proton + 1,2-diisopentadecanoyl-sn-glycerol 3-phosphate (13-methyl-tetradecanoyl, iso-C15)  (cytosol)
   Genes: WP_001162829.1 or WP_000965712.1 or BE76_RS07275
   MetaNetX MNXR28674

113. isopentadecanoyl-phosphatidate cytidylyltransferase, EC 2.7.7.41
   CTP + proton + 1,2-diisopentadecanoyl-sn-glycerol 3-phosphate (13-methyl-tetradecanoyl, iso-C15) → CDP-1,2-diisopentadecanoylglycerol (13-methyl-tetradecanoyl, iso-C15) + Diphosphate  (cytosol)
   Genes: WP_000922446.1 or BE76_RS15315 or BE76_RS22195
   MetaNetX MNXR80504

114. isopentadecanoyl-CDPdiacylglycerolsn-glycerol-3-phosphate 3-phosphatidyltransferase, EC 2.7.8.5
   CDP-1,2-diisopentadecanoylglycerol (13-methyl-tetradecanoyl, iso-C15) + Glycerol 3-phosphate → CMP + proton + Phosphatidylglycerophosphate (13-methyltetradecanoyl, iso-C15)  (cytosol)
   Genes: BE76_RS15320 or WP_001160187.1 or BE76_RS12915
   MetaNetX MNXR28719

115. isopentadecanoyl-Phosphatidylglycerophosphate phosphohydrolase, EC 3.1.3.27
   Water + Phosphatidylglycerophosphate (13-methyltetradecanoyl, iso-C15) → Phosphatidylglycerol (13-methyltetradecanoyl, iso-C15) + hydrogenphosphate  (cytosol)
   Genes: (BE76_RS20990 or WP_000154049.1) or (BE76_RS15800 or WP_001256538.1)
   MetaNetX MNXR28725

116. isopentadecanoyl-CDPdiacylglycerol-serine O-phosphatidyltransferase, EC 2.7.8.8
   CDP-1,2-diisopentadecanoylglycerol (13-methyl-tetradecanoyl, iso-C15) + L-serine → CMP + proton + Phosphatidylserine (13-methyl-tetradecanoyl, iso-C15)  (cytosol)
   Genes: BE76_RS09720
   MetaNetX MNXR28686

117. isopentadecanoyl-phosphatidylserine decarboxylase, EC 4.1.1.65
   proton + Phosphatidylserine (13-methyl-tetradecanoyl, iso-C15) → Carbon dioxide + Phosphatidylethanolamine (13-methyl-tetradecanoyl, iso-C15)  (cytosol)
   Genes: WP_000934921.1 or BE76_RS01060
   MetaNetX MNXR28692

118. isohexadecanoyl-glycerol-3-phosphate O-acyltransferase, EC 2.3.1.15
   Glycerol 3-phosphate + proton + fa6coa,Iso-C16:0 CoA Isohexadecanoyl-CoA → 1-isohexadecanoyl-sn-glycerol 3-phosphate (14-methyl-pentadecanoyl, iso-C16) + Coenzyme A  (cytosol)
   Genes: (WP_001272796.1 or BE76_RS01940) or (BE76_RS07100 and BE76_RS16580)
   MetaNetX MNXR28667

119. isohexadecanoyl-1-acylglycerol-3-phosphate O-acyltransferase, EC 2.3.1.51
   1-isohexadecanoyl-sn-glycerol 3-phosphate (14-methyl-pentadecanoyl, iso-C16) + fa6coa,Iso-C16:0 CoA Isohexadecanoyl-CoA → Coenzyme A + proton + 1,2-diisohexadecanoyl-sn-glycerol 3-phosphate (14-methyl-pentadecanoyl, iso-C16)  (cytosol)
   Genes: WP_001162829.1 or BE76_RS07275 or WP_000965712.1
   MetaNetX MNXR28676

120. isohexadecanoyl-phosphatidate cytidylyltransferase, EC 2.7.7.41
   CTP + proton + 1,2-diisohexadecanoyl-sn-glycerol 3-phosphate (14-methyl-pentadecanoyl, iso-C16) → CDP-1,2-diisohexadecanoylglycerol (14-methyl-pentadecanoyl, iso-C16) + Diphosphate  (cytosol)
   Genes: BE76_RS22195 or BE76_RS15315 or WP_000922446.1
   MetaNetX MNXR80506

121. isohexadecanoyl-CDPdiacylglycerolsn-glycerol-3-phosphate 3-phosphatidyltransferase, EC 2.7.8.5
   CDP-1,2-diisohexadecanoylglycerol (14-methyl-pentadecanoyl, iso-C16) + Glycerol 3-phosphate → CMP + proton + Phosphatidylglycerophosphate (14-methylpentadecanoyl, iso-C16)  (cytosol)
   Genes: BE76_RS12915 or WP_001160187.1 or BE76_RS15320
   MetaNetX MNXR28721

122. isohexadecanoyl-Phosphatidylglycerophosphate phosphohydrolase, EC 3.1.3.27
   Water + Phosphatidylglycerophosphate (14-methylpentadecanoyl, iso-C16) → Phosphatidylglycerol (14-methylpentadecanoyl, iso-C16) + hydrogenphosphate  (cytosol)
   Genes: (BE76_RS20990 or WP_000154049.1) or (WP_001256538.1 or BE76_RS15800)
   MetaNetX MNXR28727

123. isohexadecanoyl-CDPdiacylglycerol-serine O-phosphatidyltransferase, EC 2.7.8.8
   CDP-1,2-diisohexadecanoylglycerol (14-methyl-pentadecanoyl, iso-C16) + L-serine → CMP + proton + Phosphatidylserine (14-methyl-pentadecanoyl, iso-C16)  (cytosol)
   Genes: BE76_RS09720
   MetaNetX MNXR28688

124. isohexadecanoyl-phosphatidylserine decarboxylase, EC 4.1.1.65
   proton + Phosphatidylserine (14-methyl-pentadecanoyl, iso-C16) → Carbon dioxide + Phosphatidylethanolamine (14-methyl-pentadecanoyl, iso-C16)  (cytosol)
   Genes: WP_000934921.1 or BE76_RS01060
   MetaNetX MNXR28694

125. isoheptadecanoyl-glycerol-3-phosphate O-acyltransferase, EC 2.3.1.15
   Glycerol 3-phosphate + fa11coa, Iso-C17:0 CoA Isoheptadecanoyl-CoA → 1-isoheptadecanoyl-sn-glycerol 3-phosphate (15-methyl-hexadecanoyl, iso-C17) + Coenzyme A  (cytosol)
   Genes: (WP_001272796.1 or BE76_RS01940) or (BE76_RS16580 and BE76_RS07100)
   MetaNetX MNXR28662

126. isoheptadecanoyl-1-acylglycerol-3-phosphate O-acyltransferase, EC 2.3.1.51
   1-isoheptadecanoyl-sn-glycerol 3-phosphate (15-methyl-hexadecanoyl, iso-C17) + fa11coa, Iso-C17:0 CoA Isoheptadecanoyl-CoA → Coenzyme A + 1,2-diisoheptadecanoyl-sn-glycerol 3-phosphate (15-methyl-hexadecanoyl, iso-C17)  (cytosol)
   Genes: WP_000965712.1 or BE76_RS07275 or WP_001162829.1
   MetaNetX MNXR28672

127. isoheptadecanoyl-phosphatidate cytidylyltransferase, EC 2.7.7.41
   CTP + proton + 1,2-diisoheptadecanoyl-sn-glycerol 3-phosphate (15-methyl-hexadecanoyl, iso-C17) → CDP-1,2-diisoheptadecanoylglycerol (15-methyl-hexadecanoyl, iso-C17) + Diphosphate  (cytosol)
   Genes: BE76_RS15315 or WP_000922446.1 or BE76_RS22195
   MetaNetX MNXR80501

128. isoheptadecanoyl-CDPdiacylglycerolsn-glycerol-3-phosphate 3-phosphatidyltransferase, EC 2.7.8.5
   CDP-1,2-diisoheptadecanoylglycerol (15-methyl-hexadecanoyl, iso-C17) + Glycerol 3-phosphate → CMP + proton + Phosphatidylglycerophosphate (15-methyl-hexadecanoyl, iso-C17)  (cytosol)
   Genes: WP_001160187.1 or BE76_RS15320 or BE76_RS12915
   MetaNetX MNXR28716

129. isoheptadecanoyl-Phosphatidylglycerophosphate phosphohydrolase, EC 3.1.3.27
   Water + Phosphatidylglycerophosphate (15-methyl-hexadecanoyl, iso-C17) → Phosphatidylglycerol (15-methyl-hexadecanoyl, iso-C17) + hydrogenphosphate  (cytosol)
   Genes: (WP_000154049.1 or BE76_RS20990) or (WP_001256538.1 or BE76_RS15800)
   MetaNetX MNXR28722

130. isoheptadecanoyl-CDPdiacylglycerol-serine O-phosphatidyltransferase, EC 2.7.8.8
   CDP-1,2-diisoheptadecanoylglycerol (15-methyl-hexadecanoyl, iso-C17) + L-serine → CMP + proton + Phosphatidylserine (15-methyl-hexadecanoyl, iso-C17)  (cytosol)
   Genes: BE76_RS09720
   MetaNetX MNXR28683

131. isoheptadecanoyl-phosphatidylserine decarboxylase, EC 4.1.1.65
   proton + Phosphatidylserine (15-methyl-hexadecanoyl, iso-C17) → Carbon dioxide + Phosphatidylethanolamine (15-methyl-hexadecanoyl, iso-C17)  (cytosol)
   Genes: BE76_RS01060 or WP_000934921.1
   MetaNetX MNXR28689

132. Glycerol-3-Phosphate Dehydrogenase (NAD), EC 1.1.1.94
   Glycerol 3-phosphate + Nicotinamide adenine dinucleotide ⇌ Dihydroxyacetone phosphate + proton + Nicotinamide adenine dinucleotide - reduced  (cytosol)
   Genes: BE76_RS04470 or BE76_RS04470
   MetaNetX MNXR2438

133. Alkaline Phosphatase, EC 3.1.3.1
   Dihydroxyacetone phosphate + Water → glycerone + hydrogenphosphate  (cytosol)
   Genes: BE76_RS21150 or WP_000814402.1
   MetaNetX MNXR662

134. Acyl-CoA:glycerone-phosphate O-acyltransferase
   Acyl coenzyme A + Dihydroxyacetone phosphate ⇌ 1-acylglycerone 3-phosphate(2-) + Coenzyme A + proton  (cytosol)
   Genes: WP_001122789.1 or BE76_RS02100

135. glycerol-3-phosphate dehydrogenase (NADP), EC 1.1.1.94
   Glycerol 3-phosphate + Nicotinamide adenine dinucleotide phosphate → Dihydroxyacetone phosphate + proton + Nicotinamide adenine dinucleotide phosphate - reduced  (cytosol)
   Genes: BE76_RS04470 or BE76_RS04470
   Rhea 11099; KEGG R00844; MetaNetX MNXR99877

136. glycerol-3-phosphate dehydrogenase (ubiquinone-8), EC 1.1.99.5
   Glycerol 3-phosphate + Ubiquinone-8 → Dihydroxyacetone phosphate + Ubiquinol-8  (cytosol)
   Genes: WP_000448140.1
   MetaNetX MNXR69074

137. glycerol-3-phosphate dehydrogenase (menaquinone-8), EC 1.1.99.5
   Glycerol 3-phosphate + Menaquinone 8 → Dihydroxyacetone phosphate + Menaquinol 8  (cytosol)
   Genes: BE76_RS05445 or ((WP_001209921.1 or BE76_RS11245) and (BE76_RS11250 or WP_000857257.1))
   MetaNetX MNXR26706

138. glycerol-3-phosphate dehydrogenase (demethylmenaquinone-8), EC 1.1.99.5
   2-Demethylmenaquinone 8 + Glycerol 3-phosphate → 2-Demethylmenaquinol 8 + Dihydroxyacetone phosphate  (cytosol)
   Genes: BE76_RS05445 or ((WP_001209921.1 or BE76_RS11245) and (WP_000857257.1 or BE76_RS11250))
   MetaNetX MNXR69075

139. glycerol 3 phosphate dehydrogenase FAD irreversible
   Flavin adenine dinucleotide oxidized + Glycerol 3-phosphate → Dihydroxyacetone phosphate + Flavin adenine dinucleotide reduced  (cytosol)
   Genes: (BE76_RS11245 or WP_001209921.1) or BE76_RS05445 or (BE76_RS11250 or WP_000857257.1) or WP_000448140.1

140. Glycerol:NADP+ Oxidoreductase, EC 1.1.1.72
   Glycerol + Nicotinamide adenine dinucleotide phosphate ⇌ D-Glyceraldehyde + proton + Nicotinamide adenine dinucleotide phosphate - reduced  (cytosol)
   Genes: WP_001058807.1

141. Phosphatidylserine syntase (n-C14:0), EC 2.7.8.8
   CDP-1,2-ditetradecanoylglycerol + L-serine → CMP + proton + phosphatidylserine (ditetradecanoyl, n-C14:0)  (cytosol)
   Genes: BE76_RS09720
   MetaNetX MNXR69813

142. Phosphatidylserine decarboxylase (n-C14:0), EC 4.1.1.65
   proton + phosphatidylserine (ditetradecanoyl, n-C14:0) → Carbon dioxide + phosphatidylethanolamine (ditetradecanoyl, n-C14:0)  (cytosol)
   Genes: WP_000934921.1 or BE76_RS01060
   MetaNetX MNXR69802

143. N-Acyl-L-amino-acid amidohydrolase
   N-Acyl-L-amino acid + Water ⇌ R total + proton + L-2-Amino acid  (cytosol)
   Genes: WP_001277801.1

144. 6-carboxyhexanoate-CoA ligase, EC 6.2.1.14
   ATP + Coenzyme A + Pimelate → AMP + Pimeloyl-CoA + Diphosphate  (cytosol)
   MetaNetX MNXR1141

145. diacylglycerol kinase (n-C12:0), EC 2.7.1.107
   1,2-Diacyl-sn-glycerol (didodecanoyl, n-C12:0) + ATP → ADP + proton + 1,2-didodecanoyl-sn-glycerol 3-phosphate  (cytosol)
   Genes: BE76_RS01935 or WP_000002907.1
   MetaNetX MNXR94179

146. diacylglycerol kinase (n-C14:0), EC 2.7.1.107
   1,2-Diacyl-sn-glycerol (ditetradecanoyl, n-C14:0) + ATP → ADP + proton + 1,2-ditetradecanoyl-sn-glycerol 3-phosphate  (cytosol)
   Genes: WP_000002907.1 or BE76_RS01935
   MetaNetX MNXR94180

147. diacylglycerol kinase (n-C14:1), EC 2.7.1.107
   1,2-Diacyl-sn-glycerol (ditetradec-7-enoyl, n-C14:1) + ATP → ADP + proton + 1,2-ditetradec-7-enoyl-sn-glycerol 3-phosphate  (cytosol)
   Genes: BE76_RS01935 or WP_000002907.1
   MetaNetX MNXR94181

148. diacylglycerol kinase (n-C16:0), EC 2.7.1.107
   1,2-Diacyl-sn-glycerol (dihexadecanoyl, n-C16:0) + ATP → ADP + proton + 1,2-dihexadecanoyl-sn-glycerol 3-phosphate  (cytosol)
   Genes: WP_000002907.1 or BE76_RS01935
   MetaNetX MNXR82117

149. diacylglycerol kinase (n-C16:1), EC 2.7.1.107
   1,2-Diacyl-sn-glycerol (dihexadec-9-enoyl, n-C16:1) + ATP → ADP + proton + 1,2-dihexadec-9-enoyl-sn-glycerol 3-phosphate  (cytosol)
   Genes: BE76_RS01935 or WP_000002907.1
   MetaNetX MNXR94182

150. diacylglycerol kinase (n-C18:0), EC 2.7.1.107
   1,2-Diacyl-sn-glycerol (dioctadecanoyl, n-C18:0) + ATP → ADP + proton + 1,2-dioctadecanoyl-sn-glycerol 3-phosphate  (cytosol)
   Genes: WP_000002907.1 or BE76_RS01935
   MetaNetX MNXR94183

151. diacylglycerol kinase (n-C18:1), EC 2.7.1.107
   1,2-Diacyl-sn-glycerol (dioctadec-11-enoyl, n-C18:1) + ATP → ADP + proton + 1,2-dioctadec-11-enoyl-sn-glycerol 3-phosphate  (cytosol)
   Genes: BE76_RS01935 or WP_000002907.1
   MetaNetX MNXR94184

152. Ethanolamine-Phosphate Cytidylyltransferase, EC 2.7.7.14
   (2-Aminoethyl)phosphonate + CTP + proton → CMP-2-aminoethylphosphonate + Diphosphate  (cytosol)
   Genes: BE76_RS19320

153. Glycerophosphodiester Phosphodiesterase (Glycerophosphocholine), EC 3.1.4.2, 3.1.4.46
   sn-Glycero-3-phosphocholine + Water → Choline + Glycerol 3-phosphate + proton  (cytosol)
   Genes: (BE76_RS05335 or WP_000073608.1 or WP_000768973.1) or BE76_RS11260
   Rhea 16064; KEGG R01030; MetaNetX MNXR100410

154. Choline dehydrogenase (NADP)
   Choline + Nicotinamide adenine dinucleotide phosphate ⇌ betaine aldehyde + proton + Nicotinamide adenine dinucleotide phosphate - reduced  (cytosol)
   Genes: BE76_RS15010 or BE76_RS21425 or BE76_RS15980 or WP_001345756.1 or BE76_RS04570 or WP_000737352.1 or BE76_RS00590

155. Phosphatidylcholine:Sterol O-Acyltransferase, EC 2.3.1.43
   cholesterol + Phosphatidylcholine → lysophosphatidylcholine + cholesterol ester  (cytosol)
   Genes: BE76_RS18695 or WP_000118833.1 or WP_000524972.1
   Rhea 21207; KEGG R02114

156. Lysolecithin 2,3-acylmutase
   2-Acyl-Sn-Glycero-3-Phosphocholine ⇌ lysophosphatidylcholine  (cytosol)
   Genes: BE76_RS06540 or WP_000071134.1

157. anteisoheptadecanoyl-Diacylglycerol kinase, EC 2.7.1.107
   1,2-Dianteisoheptadecanoyl-sn-glycerol + ATP → ADP + proton + 1,2-dianteisoheptadecanoyl-sn-glycerol 3-phosphate (14-methyl-hexadecanoyl, anteiso-C17)  (cytosol)
   Genes: WP_000002907.1 or BE76_RS01935
   MetaNetX MNXR28711

158. anteisopentadecanoyl-Diacylglycerol kinase, EC 2.7.1.107
   1,2-Dianteisopentadecanoyl-sn-glycerol + ATP → ADP + proton + 1,2-dianteisopentadecanoyl-sn-glycerol 3-phosphate (12-methyl-tetradecanoyl, anteiso-C15)  (cytosol)
   Genes: BE76_RS01935 or WP_000002907.1
   MetaNetX MNXR28714

159. isoheptadecanoyl-Diacylglycerol kinase, EC 2.7.1.107
   1,2-Diisoheptadecanoyl-sn-glycerol + ATP → ADP + proton + 1,2-diisoheptadecanoyl-sn-glycerol 3-phosphate (15-methyl-hexadecanoyl, iso-C17)  (cytosol)
   Genes: BE76_RS01935 or WP_000002907.1
   MetaNetX MNXR28710

160. isohexadecanoyl-Diacylglycerol kinase, EC 2.7.1.107
   1,2-Diisohexadecanoyl-sn-glycerol + ATP → ADP + proton + 1,2-diisohexadecanoyl-sn-glycerol 3-phosphate (14-methyl-pentadecanoyl, iso-C16)  (cytosol)
   Genes: BE76_RS01935 or WP_000002907.1
   MetaNetX MNXR28715

161. isopentadecanoyl-Diacylglycerol kinase, EC 2.7.1.107
   1,2-Diisopentadecanoyl-sn-glycerol + ATP → ADP + proton + 1,2-diisopentadecanoyl-sn-glycerol 3-phosphate (13-methyl-tetradecanoyl, iso-C15)  (cytosol)
   Genes: BE76_RS01935 or WP_000002907.1
   MetaNetX MNXR28713

162. isotetradecanoyl-Diacylglycerol kinase, EC 2.7.1.107
   1,2-Diisotetradecanoyl-sn-glycerol + ATP → ADP + proton + 1,2-diisotetradecanoyl-sn-glycerol 3-phosphate (12-methyl-tridecanoyl, iso-C14)  (cytosol)
   Genes: WP_000002907.1 or BE76_RS01935
   MetaNetX MNXR28712

163. Lysophospholipase L1 (2-acylglycerophosphoethanolamine, n-C12:0), EC 3.1.1.5
   1-Acyl-sn-glycero-3-phosphoethanolamine (n-C12:0) + Water → laurate + sn-Glycero-3-phosphoethanolamine + proton  (cytosol)
   Genes: BE76_RS03290 or WP_000487654.1
   MetaNetX MNXR94194

164. Glycerophosphodiester phosphodiesterase (Glycerophosphoethanolamine), EC 3.1.4.46
   sn-Glycero-3-phosphoethanolamine + Water → Ethanolamine + Glycerol 3-phosphate + proton  (cytosol)
   Genes: (WP_000073608.1 or WP_000768973.1 or BE76_RS05335) or BE76_RS11260
   MetaNetX MNXR2803

165. Lysophospholipase L1 (2-acylglycerophosphoethanolamine, n-C14:0), EC 3.1.1.5
   1-Acyl-sn-glycero-3-phosphoethanolamine (n-C14:0) + Water → sn-Glycero-3-phosphoethanolamine + proton + tetradecanoate (n-C14:0)  (cytosol)
   Genes: BE76_RS03290 or WP_000487654.1
   MetaNetX MNXR3277

166. Lysophospholipase L1 (2-acylglycerophosphoethanolamine, n-C14:1), EC 3.1.1.5
   1-Acyl-sn-glycero-3-phosphoethanolamine (n-C14:1) + Water → sn-Glycero-3-phosphoethanolamine + proton + tetradecenoate (n-C14:1)  (cytosol)
   Genes: BE76_RS03290 or WP_000487654.1
   MetaNetX MNXR94195

167. Lysophospholipase L1 (2-acylglycerophosphoethanolamine, n-C16:0), EC 3.1.1.5
   1-Acyl-sn-glycero-3-phosphoethanolamine (n-C16:0) + Water → sn-Glycero-3-phosphoethanolamine + proton + Hexadecanoate (n-C16:0)  (cytosol)
   Genes: BE76_RS03290 or WP_000487654.1
   MetaNetX MNXR3279

168. Lysophospholipase L1 (2-acylglycerophosphoethanolamine, n-C16:1), EC 3.1.1.5
   1-Acyl-sn-glycero-3-phosphoethanolamine (n-C16:1) + Water → sn-Glycero-3-phosphoethanolamine + proton + Hexadecenoate (n-C16:1)  (cytosol)
   Genes: BE76_RS03290 or WP_000487654.1
   MetaNetX MNXR94196

169. Lysophospholipase L1 (2-acylglycerophosphoethanolamine, n-C18:0), EC 3.1.1.5
   1-Acyl-sn-glycero-3-phosphoethanolamine (n-C18:0) + Water → sn-Glycero-3-phosphoethanolamine + proton + octadecanoate (n-C18:0)  (cytosol)
   Genes: BE76_RS03290 or WP_000487654.1
   MetaNetX MNXR80382

170. Lysophospholipase L1 (2-acylglycerophosphoethanolamine, n-C18:1), EC 3.1.1.5
   1-Acyl-sn-glycero-3-phosphoethanolamine (n-C18:1) + Water → sn-Glycero-3-phosphoethanolamine + proton + octadecenoate (n-C18:1)  (cytosol)
   Genes: WP_000487654.1 or BE76_RS03290
   MetaNetX MNXR80383

171. Lysophospholipase L1 (2-acylglycerophosphoglycerol, n-C12:0), EC 3.1.1.5
   1-Acyl-sn-glycero-3-phosphoglycerol (n-C12:0) + Water → laurate + Glycerophosphoglycerol + proton  (cytosol)
   Genes: WP_000487654.1 or BE76_RS03290
   MetaNetX MNXR94197

172. Glycerophosphodiester phosphodiesterase (Glycerophosphoglycerol), EC 3.1.4.46
   Glycerophosphoglycerol + Water → Glycerol 3-phosphate + Glycerol + proton  (cytosol)
   Genes: (WP_000768973.1 or WP_000073608.1 or BE76_RS05335) or BE76_RS11260
   MetaNetX MNXR69183

173. Lysophospholipase L1 (2-acylglycerophosphoglycerol, n-C14:0), EC 3.1.1.5
   1-Acyl-sn-glycero-3-phosphoglycerol (n-C14:0) + Water → Glycerophosphoglycerol + proton + tetradecanoate (n-C14:0)  (cytosol)
   Genes: BE76_RS03290 or WP_000487654.1
   MetaNetX MNXR94198

174. Lysophospholipase L1 (2-acylglycerophosphoglycerol, n-C14:1), EC 3.1.1.5
   1-Acyl-sn-glycero-3-phosphoglycerol (n-C14:1) + Water → Glycerophosphoglycerol + proton + tetradecenoate (n-C14:1)  (cytosol)
   Genes: WP_000487654.1 or BE76_RS03290
   MetaNetX MNXR94199

175. Lysophospholipase L1 (2-acylglycerophosphoglycerol, n-C16:0), EC 3.1.1.5
   1-Acyl-sn-glycero-3-phosphoglycerol (n-C16:0) + Water → Glycerophosphoglycerol + proton + Hexadecanoate (n-C16:0)  (cytosol)
   Genes: BE76_RS03290 or WP_000487654.1
   MetaNetX MNXR94200

176. Lysophospholipase L1 (2-acylglycerophosphoglycerol, n-C16:1), EC 3.1.1.5
   1-Acyl-sn-glycero-3-phosphoglycerol (n-C16:1) + Water → Glycerophosphoglycerol + proton + Hexadecenoate (n-C16:1)  (cytosol)
   Genes: BE76_RS03290 or WP_000487654.1
   MetaNetX MNXR94201

177. Lysophospholipase L1 (2-acylglycerophosphoglycerol, n-C18:0), EC 3.1.1.5
   1-Acyl-sn-glycero-3-phosphoglycerol (n-C18:0) + Water → Glycerophosphoglycerol + proton + octadecanoate (n-C18:0)  (cytosol)
   Genes: WP_000487654.1 or BE76_RS03290
   MetaNetX MNXR94202

178. Lysophospholipase L1 (2-acylglycerophosphoglycerol, n-C18:1), EC 3.1.1.5
   1-Acyl-sn-glycero-3-phosphoglycerol (n-C18:1) + Water → Glycerophosphoglycerol + proton + octadecenoate (n-C18:1)  (cytosol)
   Genes: WP_000487654.1 or BE76_RS03290
   MetaNetX MNXR69346

179. Lysophospholipase L2 (2-acylglycerophosphotidate, n-C12:0), EC 3.1.1.5
   2-dodecanoyl-sn-glycerol 3-phosphate + Water → laurate + Glycerol 3-phosphate + 2 proton  (cytosol)
   Genes: BE76_RS03290 or WP_000487654.1
   MetaNetX MNXR69347

180. Lysophospholipase L2 (2-acylglycerophosphotidate, n-C14:0), EC 3.1.1.5
   2-tetradecanoyl-sn-glycerol 3-phosphate + Water → Glycerol 3-phosphate + 2 proton + tetradecanoate (n-C14:0)  (cytosol)
   Genes: BE76_RS03290 or WP_000487654.1
   MetaNetX MNXR69348

181. Lysophospholipase L2 (2-acylglycerophosphotidate, n-C14:1), EC 3.1.1.5
   2-tetradec-7-enoyl-sn-glycerol 3-phosphate + Water → Glycerol 3-phosphate + 2 proton + tetradecenoate (n-C14:1)  (cytosol)
   Genes: BE76_RS03290 or WP_000487654.1
   MetaNetX MNXR69349

182. Lysophospholipase L2 (2-acylglycerophosphotidate, n-C16:0), EC 3.1.1.5
   2-hexadecanoyl-sn-glycerol 3-phosphate + Water → Glycerol 3-phosphate + 2 proton + Hexadecanoate (n-C16:0)  (cytosol)
   Genes: BE76_RS03290 or WP_000487654.1
   MetaNetX MNXR83224

183. Lysophospholipase L2 (2-acylglycerophosphotidate, n-C16:1), EC 3.1.1.5
   2-hexadec-9-enoyl-sn-glycerol 3-phosphate + Water → Glycerol 3-phosphate + 2 proton + Hexadecenoate (n-C16:1)  (cytosol)
   Genes: WP_000487654.1 or BE76_RS03290
   MetaNetX MNXR80385

184. Lysophospholipase L2 (2-acylglycerophosphotidate, n-C18:0), EC 3.1.1.5
   2-octadecanoyl-sn-glycerol 3-phosphate + Water → Glycerol 3-phosphate + 2 proton + octadecanoate (n-C18:0)  (cytosol)
   Genes: BE76_RS03290 or WP_000487654.1
   MetaNetX MNXR83225

185. Lysophospholipase L2 (2-acylglycerophosphotidate, n-C18:1), EC 3.1.1.5
   2-octadec-11-enoyl-sn-glycerol 3-phosphate + Water → Glycerol 3-phosphate + 2 proton + octadecenoate (n-C18:1)  (cytosol)
   Genes: BE76_RS03290 or WP_000487654.1
   MetaNetX MNXR69352

186. Lysophospholipase L2 (2-acylglycerophosphoethanolamine, n-C12:0), EC 3.1.1.5
   2-Acyl-sn-glycero-3-phosphoethanolamine (n-C12:0) + Water → laurate + sn-Glycero-3-phosphoethanolamine + proton  (cytosol)
   Genes: BE76_RS03290 or WP_000487654.1
   MetaNetX MNXR94217

187. Lysophospholipase L2 (2-acylglycerophosphoethanolamine, n-C14:0), EC 3.1.1.5
   2-Acyl-sn-glycero-3-phosphoethanolamine (n-C14:0) + Water → sn-Glycero-3-phosphoethanolamine + proton + tetradecanoate (n-C14:0)  (cytosol)
   Genes: WP_000487654.1 or BE76_RS03290
   MetaNetX MNXR3312

188. Lysophospholipase L2 (2-acylglycerophosphoethanolamine, n-C14:1), EC 3.1.1.5
   2-Acyl-sn-glycero-3-phosphoethanolamine (n-C14:1) + Water → sn-Glycero-3-phosphoethanolamine + proton + tetradecenoate (n-C14:1)  (cytosol)
   Genes: WP_000487654.1 or BE76_RS03290
   MetaNetX MNXR94218

189. Lysophospholipase L2 (2-acylglycerophosphoethanolamine, n-C16:0), EC 3.1.1.5
   2-Acyl-sn-glycero-3-phosphoethanolamine (n-C16:0) + Water → sn-Glycero-3-phosphoethanolamine + proton + Hexadecanoate (n-C16:0)  (cytosol)
   Genes: BE76_RS03290 or WP_000487654.1
   MetaNetX MNXR69370

190. Lysophospholipase L2 (2-acylglycerophosphoethanolamine, n-C16:1), EC 3.1.1.5
   2-Acyl-sn-glycero-3-phosphoethanolamine (n-C16:1) + Water → sn-Glycero-3-phosphoethanolamine + proton + Hexadecenoate (n-C16:1)  (cytosol)
   Genes: BE76_RS03290 or WP_000487654.1
   MetaNetX MNXR94219

191. Lysophospholipase L2 (2-acylglycerophosphoethanolamine, n-C18:0), EC 3.1.1.5
   2-Acyl-sn-glycero-3-phosphoethanolamine (n-C18:0) + Water → sn-Glycero-3-phosphoethanolamine + proton + octadecanoate (n-C18:0)  (cytosol)
   Genes: BE76_RS03290 or WP_000487654.1
   MetaNetX MNXR69371

192. Lysophospholipase L2 (2-acylglycerophosphoethanolamine, n-C18:1), EC 3.1.1.5
   2-Acyl-sn-glycero-3-phosphoethanolamine (n-C18:1) + Water → sn-Glycero-3-phosphoethanolamine + proton + octadecenoate (n-C18:1)  (cytosol)
   Genes: WP_000487654.1 or BE76_RS03290
   MetaNetX MNXR94220

193. Lysophospholipase L2 (2-acylglycerophosphoglycerol, n-C12:0), EC 3.1.1.5
   2-Acyl-sn-glycero-3-phosphoglycerol (n-C12:0) + Water → laurate + Glycerophosphoglycerol + proton  (cytosol)
   Genes: BE76_RS03290 or WP_000487654.1
   MetaNetX MNXR94221

194. Lysophospholipase L2 (2-acylglycerophosphoglycerol, n-C14:0), EC 3.1.1.5
   2-Acyl-sn-glycero-3-phosphoglycerol (n-C14:0) + Water → Glycerophosphoglycerol + proton + tetradecanoate (n-C14:0)  (cytosol)
   Genes: BE76_RS03290 or WP_000487654.1
   MetaNetX MNXR94222

195. Lysophospholipase L2 (2-acylglycerophosphoglycerol, n-C14:1), EC 3.1.1.5
   2-Acyl-sn-glycero-3-phosphoglycerol (n-C14:1) + Water → Glycerophosphoglycerol + proton + tetradecenoate (n-C14:1)  (cytosol)
   Genes: WP_000487654.1 or BE76_RS03290
   MetaNetX MNXR94223

196. Lysophospholipase L2 (2-acylglycerophosphoglycerol, n-C16:0), EC 3.1.1.5
   2-Acyl-sn-glycero-3-phosphoglycerol (n-C16:0) + Water → Glycerophosphoglycerol + proton + Hexadecanoate (n-C16:0)  (cytosol)
   Genes: BE76_RS03290 or WP_000487654.1
   MetaNetX MNXR94224

197. Lysophospholipase L2 (2-acylglycerophosphoglycerol, n-C16:1), EC 3.1.1.5
   2-Acyl-sn-glycero-3-phosphoglycerol (n-C16:1) + Water → Glycerophosphoglycerol + proton + Hexadecenoate (n-C16:1)  (cytosol)
   Genes: WP_000487654.1 or BE76_RS03290
   MetaNetX MNXR94225

198. Lysophospholipase L2 (2-acylglycerophosphoglycerol, n-C18:0), EC 3.1.1.5
   2-Acyl-sn-glycero-3-phosphoglycerol (n-C18:0) + Water → Glycerophosphoglycerol + proton + octadecanoate (n-C18:0)  (cytosol)
   Genes: WP_000487654.1 or BE76_RS03290
   MetaNetX MNXR94226

199. Lysophospholipase L2 (2-acylglycerophosphoglycerol, n-C18:1), EC 3.1.1.5
   2-Acyl-sn-glycero-3-phosphoglycerol (n-C18:1) + Water → Glycerophosphoglycerol + proton + octadecenoate (n-C18:1)  (cytosol)
   Genes: BE76_RS03290 or WP_000487654.1
   MetaNetX MNXR94227

200. Serine-phosphoethanolamine ethanolaminephosphohydrolase
   Water + Serine phosphoethanolamine ⇌ O-phosphonatoethanaminium(1-) + proton + L-serine  (cytosol)
   Genes: BE76_RS07225

201. Phosphoethanolamine Cytidyltransferase, EC 2.7.7.14
   CTP + O-phosphonatoethanaminium(1-) + proton → CDP-ethanolamine(1-) + Diphosphate  (cytosol)
   Genes: BE76_RS19320
   Rhea 24595; KEGG R02038; MetaNetX MNXR102498

202. Alkyl Acylglycerol Phosphoethanolamine Transferase
   1-alkyl 2-acylglycerol + CDP-ethanolamine(1-) + proton → 1-alkyl 2-acylglycerol 3-phosphoethanolamine + CMP + Water  (cytosol)
   Genes: WP_000964131.1 or BE76_RS22600

203. S-Adenosyl-L-Methionine:Ethanolamine-Phosphate N-Methyltransferase, EC 2.1.1.103
   S-Adenosyl-L-methionine + O-phosphonatoethanaminium(1-) ⇌ N-methylethanolaminium phosphate(1-) + S-Adenosyl-L-homocysteine + proton  (cytosol)
   Genes: WP_000139063.1
   KEGG R02037; MetaNetX MNXR105345

204. CTP:N-methylethanolamine-phosphate cytidylyltransferase
   N-methylethanolaminium phosphate(1-) + CTP + proton ⇌ CDP-N-methylethanolamine + Diphosphate  (cytosol)
   Genes: WP_000246138.1 or BE76_RS08830